A KEGG organism pathway
Organism: Bacillus megaterium WSH-002 (Prokaryotes > Bacteria > Bacilli > Priestia)
The steps and any description are KEGG's general ones. This genome's genes are matched to them by orthology.

Reaction sequence 1:
Step 1: Sulfate <=> Adenylyl sulfate. ATP + Sulfate <=> Diphosphate + Adenylyl sulfate (R00529, EC 2.7.7.4). Catalysed by sulfate adenylyltransferase: sat (BMWSH_0343).
Step 2: Adenylyl sulfate => 3'-Phosphoadenylyl sulfate. ATP + Adenylyl sulfate <=> ADP + 3'-Phosphoadenylyl sulfate (R00509, EC 2.7.1.25). Catalysed by adenylylsulfate kinase: BMWSH_0344.
Step 3: 3'-Phosphoadenylyl sulfate => Sulfite. Thioredoxin + 3'-Phosphoadenylyl sulfate <=> Thioredoxin disulfide + Sulfite + Adenosine 3',5'-bisphosphate (R02021, EC 1.8.4.8). Catalysed by phosphoadenosine phosphosulfate reductase: cysH (BMWSH_0341).
Step 4: Sulfite <=> Hydrogen sulfide. Hydrogen sulfide + 3 NADP+ + 3 H2O <=> Sulfite + 3 NADPH + 3 H+ (R00858, EC 1.8.1.2). Catalysed by sulfite reductase (NADPH) flavoprotein alpha-component: yvgR (BMWSH_2079); sulfite reductase (NADPH) hemoprotein beta-component: yvgQ (BMWSH_2080).

Reaction sequence 2:
Step 1: L-Serine => O-Acetyl-L-serine. L-Serine + Acetyl-CoA <=> O-Acetyl-L-serine + CoA (R00586, EC 2.3.1.30). Catalysed by serine O-acetyltransferase: cysE (BMWSH_5120).
Step 2: O-Acetyl-L-serine + Hydrogen sulfide => L-Cysteine. O-Acetyl-L-serine + Hydrogen sulfide <=> L-Cysteine + Acetate (R00897, EC 2.5.1.47). Catalysed by cysteine synthase: ytkP (BMWSH_0407), cysK1 (BMWSH_5137).

Further reactions:
- 3'-Phosphoadenylyl sulfate => Adenylyl sulfate. 3'-Phosphoadenylyl sulfate + H2O <=> Adenylyl sulfate + Orthophosphate (R00508, EC 3.1.3.7). Catalysed by bifunctional oligoribonuclease and PAP phosphatase NrnA: BMWSH_0468.
- O-Succinyl-L-homoserine + Hydrogen sulfide => Succinate + L-Homocysteine. O-Succinyl-L-homoserine + Hydrogen sulfide <=> L-Homocysteine + Succinate (R01288, EC 2.5.1.48). Catalysed by cystathionine gamma-synthase: BMWSH_3814, BMWSH_3372.
- Thiosulfate => Sulfite. Thiosulfate + Cyanide ion <=> Sulfite + Thiocyanate (R01931, EC 2.8.1.1). Catalysed by thiosulfate/3-mercaptopyruvate sulfurtransferase: BMWSH_3310.
- L-Homoserine => O-Succinyl-L-homoserine. Succinyl-CoA + L-Homoserine <=> CoA + O-Succinyl-L-homoserine (R01777, EC 2.3.1.46). Catalysed by homoserine O-succinyltransferase/O-acetyltransferase: metA (BMWSH_3299).
- Alkanesulfonate => Sulfite. Alkanesulfonate + Reduced FMN + Oxygen <=> Aldehyde + FMN + Sulfite + H2O (R07210, EC 1.14.14.5). Catalysed by FMN reductase: ssuE (BMWSH_0538), BMWSH_3209; alkanesulfonate monooxygenase: BMWSH_2292, BMWSH_0539, BMWSH_1672, ssuD (BMWSH_4369).
- Methanesulfonic acid => Sulfite. Methanesulfonic acid + Reduced FMN + Oxygen <=> FMN + Sulfite + H2O + Formaldehyde (R10206, EC 1.14.14.34, 1.14.14.5). Catalysed by FMN reductase: ssuE, BMWSH_3209; alkanesulfonate monooxygenase: BMWSH_2292, BMWSH_0539, BMWSH_1672, ssuD.

Other genes on the map:
- sbp (BMWSH_3134): Sulfate adenylyltransferase, large subunit [K23163]
- cysT (BMWSH_3133): Sulfate transport system permease protein [K02046]
- cysW (BMWSH_3131): Sulfate transport system permease protein [K02047]
- cysA (BMWSH_3130): Sulphate transport system permease protein 1 [K02045; EC 7.3.2.3]
- BMWSH_0536: Aliphatic sulfonates family ABC transporter, periplasmic ligand-binding protein [K15553]
- BMWSH_1680: ABC nitrate/sulfonate/bicarbonate family transporter, periplasmic ligand binding protein [K15553]
- BMWSH_1677: Aliphatic sulfonates family ABC transporter, periplasmic ligand-binding protein [K15553]
- ssuA (BMWSH_1678): ABC-type nitrate/sulfonate/bicarbonate transport system, periplasmic component [K15553]
- BMWSH_0537: Aliphatic sulfonates transport permease protein ssuC [K15554]
- ssuC (BMWSH_1673): taurine transport system permease protein [K15554]
- BMWSH_0535: ABC-type nitrate/sulfonate/bicarbonate transport system, ATPase component [K15555; EC 7.6.2.14]
- ssuB (BMWSH_1674): Sulfonate/nitrate ABC-type transport system, ATPase component [K15555; EC 7.6.2.14]

Name of this pathway: Sulfur metabolism - Bacillus megaterium WSH-002
KEGG pathway bmh00920
Class: Metabolism > Energy metabolism

Sulfur is an essential element for life and the metabolism of organic sulfur compounds plays an important role in the global sulfur cycle. Sulfur occurs in various oxidation states ranging from +6 in sulfate to -2 in sulfide (H2S). Sulfate reduction can occur in both an energy consuming assimilatory pathway and an energy producing dissimilatory pathway. The assimilatory pathway, which is found in a wide range of organisms, produces reduced sulfur compounds for the biosynthesis of S-containing amino acids and does not lead to direct excretion of sulfide. In the dissimilatory pathway, which is restricted to obligatory anaerobic bacterial and archaeal lineages, sulfate (or sulfur) is the terminal electron acceptor of the respiratory chain producing large quantities of inorganic sulfide. Both pathways start from the activation of sulfate by reaction with ATP to form adenylyl sulfate (APS). In the assimilatory pathway APS is converted to 3'-phosphoadenylyl sulfate (PAPS) and then reduced to sulfite, and sulfite is further reduced to sulfide by the assimilatory sulfite reductase. In the dissimilatory pathway APS is directly reduced to sulfite, and sulfite is further reduced to sulfide by the dissimilatory sulfite reductase. The capacity for oxidation of sulfur is quite widespread among bacteria and archaea, comprising phototrophs and chemolithoautotrophs. The SOX (sulfur-oxidation) system is a well-known sulfur oxidation pathway and is found in both photosynthetic and non-photosynthetic sulfur-oxidizing bacteria. Green sulfur bacteria and purple sulfur bacteria carry out anoxygenic photosynthesis with reduced sulfur compounds such as sulfide and elemental sulfur, as well as thiosulfate (in some species with the SOX system), as the electron donor for photoautotrophic growth. In some chemolithoautotrophic sulfur oxidizers (such as Thiobacillus denitrificans), it has been suggested that dissimilatory sulfur reduction enzymes operate in the reverse direction, forming a sulfur oxidation pathway from sulfite to APS and then to sulfate.

Modules complete in this genome:
- Cysteine biosynthesis, serine => cysteine (M00021)
- Assimilatory sulfate reduction, sulfate => H2S (M00176)
